One subsystem of AGORA2 Lactobacillus gasseri SV 16A US, a genome-scale metabolic model of Lactobacillus gasseri SV 16A US, version 2.01: 11 reactions and 16 genes.
Reactions are grouped by the subsystem they have in other AGORA2 strains.

reaction | equation | compartment | EC | gene rule | PMID
ATP synthase (four protons for one ATP) | ADP [cytoplasm] + 4 H+ [extracellular] + phosphate [cytoplasm] -> ATP [cytoplasm] + H2O [cytoplasm] + 3 H+ [cytoplasm] | several | 3.6.3.14 | unknown gene and HMPREF5175_RS03395 and unknown genes and HMPREF5175_RS03410 and unknown gene and HMPREF5175_RS03405 and HMPREF5175_RS03400 and (WP_003647073.1 or HMPREF5175_RS03390) | -
cytochrome oxidase bd (ubiquinol-8: 2 protons) | 2 H+ [cytoplasm] + 0.5 O2 [cytoplasm] + Ubiquinol-8 [cytoplasm] -> H2O [cytoplasm] + 2 H+ [extracellular] + Ubiquinone-8 [cytoplasm] | several | 1.10.3.14 | 575604.3.1616_19.peg or 575604.3.1617_17.peg | -
Fe2 NAD oxidoreductase | 2 Fe2+ + H+ + NAD+ <-> 2 Fe3+ + NADH | cytoplasm | - | HMPREF5175_RS00545 or HMPREF5175_RS02105 | -
flavin reductase (NAD) | H+ + NADH + Riboflavin -> NAD+ + Reduced riboflavin | cytoplasm | 1.5.1.36, 1.5.1.41 | HMPREF5175_RS00960 | -
ferredoxin oxidoreductase | Reduced ferredoxin + NADP+ <-> Oxidized ferredoxin + H+ + NADPH | cytoplasm | 1.18.1.2 | WP_011678783.1 | -
hydrogenase (ubiquinone-8: 2 protons) | Hydrogen [cytoplasm] + 2 H+ [cytoplasm] + Ubiquinone-8 [cytoplasm] -> 2 H+ [extracellular] + Ubiquinol-8 [cytoplasm] | several | 1.12.99.6 | (WP_003653156.1 or HMPREF5175_RS08125) and unknown genes | -
NADH dehydrogenase (ubiquinone-8 ) | H+ + NADH + Ubiquinone-8 -> NAD+ + Ubiquinol-8 | cytoplasm | 1.6.5.3 | HMPREF5175_RS02575 | -
NADH dehydrogenase (demethylmenaquinone-8 & 0 protons) | 2-Demethylmenaquinone 8 + H+ + NADH -> 2-Demethylmenaquinol 8 + NAD+ | cytoplasm | 1.6.5.3 | HMPREF5175_RS02575 | -
sn-glycerol 3-phosphate:quinone oxidoreductase | Glycerol 3-phosphate + Chinone <-> Dihydroxyacetone phosphate + Hydroquinone | cytoplasm | - | WP_003646997.1 | -
cytochrome oxidase bd (menaquinol-8: 2 protons) | 2 H+ [cytoplasm] + Menaquinol 8 [cytoplasm] + 0.5 O2 [cytoplasm] -> H2O [cytoplasm] + 2 H+ [extracellular] + Menaquinone 8 [cytoplasm] | several | 1.10.3.12 | 575604.3.1616_19.peg or 575604.3.1617_17.peg | -
NADH dehydrogenase (menaquinone-8 & 0 protons) | H+ + Menaquinone 8 + NADH -> Menaquinol 8 + NAD+ | cytoplasm | 1.6.5.3 | HMPREF5175_RS02575 | -

Subsystem: Respiration